Reactions with no subsystem in Pseudomonas stutzeri DSM 4166
Subsystem of AGORA2 Pseudomonas stutzeri DSM 4166, a genome-scale metabolic model of Pseudomonas stutzeri DSM 4166, version 2.01. It holds 1 reaction.

1. biomass462
   0.0030965 10-Formyltetrahydrofolate + 0.0030965 2-Demethylmenaquinone 8 + 0.0030965 5-Methyltetrahydrofolate + 0.0030965 acyl carrier protein + 0.025011 Peptidoglycan polymer (n subunits) + 0.0030965 Adenosylcobalamin + 0.42793 L-alanine + 0.0030965 S-Adenosyl-L-methionine + 0.2467 L-arginine + 0.20083 L-asparagine + 0.20083 L-aspartate + 40.1102 ATP + 0.0030965 calcium(2+) + 0.0030965 Chloride + 0.010648 cardiolipin (tetraoctadecanoyl, n-C18:0) + 0.010648 cardiolipin (14-methyl-hexadecanoyl, anteiso-C17) + 0.010648 cardiolipin (15-methyl-hexadecanoyl, iso-C17) + 0.0030965 CoA + 0.0030965 Co2+ + 0.025011 core oligosaccharide lipid A + 0.084104 CTP + 0.0030965 Cu2+ + 0.076146 L-cysteine + 0.011523 dATP + 0.020513 dCTP + 0.020513 dGTP + DNA replication + 0.02504 dTDP-L-rhamnose + 0.011523 dTTP + 0.0030965 FAD + 0.0030965 Fe2+ + 0.0030965 Fe3+ + 0.21909 L-glutamine + 0.21909 L-glutamate + 0.50987 Glycine + 0.0030965 Reduced glutathione + 0.13541 GTP + 35.5403 H2O + 0.079264 L-histidine + 0.2418 L-isoleucine + 0.0030965 potassium + 0.02504 KDO(2)-lipid IV(A) with laurate + 0.37539 L-leucine + 0.28544 L-lysine + 0.1278 L-methionine + 0.0030965 magnesium + 0.0030965 Mn2+ + 0.0030965 Menaquinone 8 + 0.0030965 NAD+ + 0.0030965 NADP+ + 0.010648 phosphatidylethanolamine (dioctadecanoyl, n-C18:0) + 0.010648 Phosphatidylethanolamine (14-methyl-hexadecanoyl, anteiso-C17) + 0.010648 Phosphatidylethanolamine (15-methyl-hexadecanoyl, iso-C17) + 0.010648 Phosphatidylglycerol (dioctadecanoyl, n-C18:0) + 0.010648 Phosphatidylglycerol (14-methyl-hexadecanoyl, anteiso-C17) + 0.010648 Phosphatidylglycerol (15-methyl-hexadecanoyl, iso-C17) + 0.15452 L-phenylalanine + 0.0030965 Protoheme + 0.18435 L-proline + Protein biosynthesis + 0.0030965 Putrescine + 0.0030965 Pyridoxal 5-phosphate + 0.0030965 Ubiquinone-8 + 0.0030965 Riboflavin + RNA transcription + 0.17946 L-serine + 0.0030965 Siroheme + 0.0030965 sulfate + 0.0030965 Spermidine + 0.0030965 5,6,7,8-Tetrahydrofolate + 0.0030965 Thiamine diphosphate + 0.21107 L-threonine + 0.047202 L-tryptophan + 0.12068 L-tyrosine + 0.025011 Undecaprenyl diphosphate + 0.090832 UTP + 0.35223 L-valine + 0.0030965 Zinc => 0.025011 Peptidoglycan polymer (n-1 subunits) + 40 ADP + 0.0030965 apoprotein + Produced biomass + 0.0030965 Cobinamide + 0.0030965 5,6-Dimethylbenzimidazole + 40 H+ + 39.9969 phosphate + 0.48459 Diphosphate  (cytoplasm)